Carbon fixation in photosynthetic organisms in Lactobacillus casei (strain BL23)
Subsystem of Path2Models BMID000000140353, a genome-scale metabolic model of Lactobacillus casei (strain BL23). It holds 20 reactions and 46 genes.
The model assigns no subsystems; reactions are grouped by the KEGG pathway of their KEGG reaction, so a group may be only a fragment of its pathway. Arrows are two-way because the pipeline did not curate directions.

- D-fructofuranose 1,6-bisphosphate(4-) <=> D-glyceraldehyde 3-phosphate + glycerone phosphate in the intracellular. D-fructose-1,6-bisphosphate D-glyceraldehyde-3-phosphate-lyase (glycerone-phosphate-forming) (EC 4.1.2.13), encoded by LCABL_03500 or LCABL_03930 or LCABL_04060 or LCABL_04290 or LCABL_05010 or MetaCyc_GCHL_219_MONOMER or MetaCyc_GCHL_341_MONOMER or MetaCyc_GCHL_381_MONOMER or MetaCyc_GCHL_417_MONOMER or MetaCyc_GCHL_488_MONOMER or MetaCyc_GCHL_2909_MONOMER or MetaCyc_GCHL_2914_MONOMER.
- H(+) + NADH(2-) + 3-phosphonato-D-glyceroyl phosphate(4-) <=> D-glyceraldehyde 3-phosphate + NAD(+) + phosphate in the intracellular. D-glyceraldehyde-3-phosphate:NAD+ oxidoreductase (phosphorylating) (EC 1.2.1.12, 1.2.1.13, 1.2.1.59), encoded by LCABL_11300 or MetaCyc_GCHL_1110_MONOMER or MetaCyc_GCHL_1595_MONOMER.
- glycerone phosphate <=> D-glyceraldehyde 3-phosphate in the intracellular. D-glyceraldehyde-3-phosphate aldose-ketose-isomerase (EC 5.3.1.1), encoded by LCABL_11320 or MetaCyc_GCHL_1112_MONOMER.
- H2O + acetyl phosphate(2-) + D-glyceraldehyde 3-phosphate <=> D-xylulose 5-phosphate(2-) + phosphate in the intracellular. D-Xylulose 5-phosphate D-glyceraldehyde-3-phosphate-lyase (adding phosphate; acetyl-phosphate-forming) (EC 4.1.2.22, 4.1.2.9), encoded by LCABL_01680 or LCABL_29270 or MetaCyc_GCHL_163_MONOMER or MetaCyc_GCHL_2891_MONOMER.
- D-xylulose 5-phosphate(2-) <=> D-ribulose 5-phosphate(2-) in the intracellular. D-Ribulose-5-phosphate 3-epimerase (EC 5.1.3.1), encoded by LCABL_18350 or LCABL_29200 or MetaCyc_GCHL_1812_MONOMER or MetaCyc_GCHL_2884_MONOMER.
- D-ribulose 5-phosphate(2-) <=> D-ribose 5-phosphate in the intracellular. D-ribose-5-phosphate aldose-ketose-isomerase (EC 5.3.1.20, 5.3.1.6), encoded by LCABL_24940 or LCABL_28660 or LCABL_29160 or MetaCyc_GCHL_2463_MONOMER or MetaCyc_GCHL_2831_MONOMER or MetaCyc_GCHL_2880_MONOMER.
- sedoheptulose 7-phosphate(2-) + D-glyceraldehyde 3-phosphate <=> D-xylulose 5-phosphate(2-) + D-ribose 5-phosphate in the intracellular. Sedoheptulose-7-phosphate:D-glyceraldehyde-3-phosphate glycolaldehyde transferase (EC 2.2.1.1), no gene assigned.
- D-xylulose 5-phosphate(2-) + D-erythrose 4-phosphate(2-) <=> D-glyceraldehyde 3-phosphate + beta-D-fructofuranose 6-phosphate(2-) in the intracellular. D-Fructose 6-phosphate:D-glyceraldehyde-3-phosphate glycolaldehyde transferase (EC 2.2.1.1), no gene assigned.
- H(+) + 3-phosphonato-D-glyceroyl phosphate(4-) + NADPH <=> NADP(+) + D-glyceraldehyde 3-phosphate + phosphate in the intracellular. D-glyceraldehyde-3-phosphate:NADP+ oxidoreductase (phosphorylating) (EC 1.2.1.13, 1.2.1.59), encoded by LCABL_11300 or MetaCyc_GCHL_1110_MONOMER.
- CO(2) + pyruvate + NADPH <=> NADP(+) + (S)-malate in the intracellular. (S)-Malate:NADP+ oxidoreductase(oxaloacetate-decarboxylating) (EC 1.1.1.38, 1.1.1.39, 1.1.1.40, 4.1.1.3), encoded by MetaCyc_GCHL_790_MONOMER.
- NAD(+) + (S)-malate <=> NADH(2-) + CO(2) + pyruvate in the intracellular. (S)-malate:NAD+ oxidoreductase (decarboxylating) (EC 1.1.1.38, 1.1.1.39, 1.1.1.40, 4.1.1.3), encoded by LCABL_08060 or LCABL_30690 or MetaCyc_GCHL_790_MONOMER.
- CO(2) + ADP + phosphoenolpyruvate <=> ATP + oxaloacetate in the intracellular. ATP:oxaloacetate carboxy-lyase (transphosphorylating;phosphoenolpyruvate-forming) (EC 4.1.1.49), encoded by LCABL_20410 or MetaCyc_GCHL_2015_MONOMER.
- H(+) + oxaloacetate + phosphate <=> CO(2) + H2O + phosphoenolpyruvate in the intracellular. phosphate:oxaloacetate carboxy-lyase (adding phosphate;phosphoenolpyruvate-forming) (EC 4.1.1.31), encoded by LCABL_20410.
- pyruvate + ATP + phosphate <=> H(+) + diphosphate(3-) + AMP + phosphoenolpyruvate in the intracellular. ATP:pyruvate,phosphate phosphotransferase (EC 2.7.9.1), encoded by LCABL_25190 or MetaCyc_GCHL_2488_MONOMER.
- oxaloacetate + L-glutamate <=> 2-oxoglutarate + L-aspartate(1-) in the intracellular. L-Aspartate:2-oxoglutarate aminotransferase (EC 2.6.1.1), encoded by MetaCyc_GCHL_1685_MONOMER.
- pyruvate + L-glutamate <=> 2-oxoglutarate + L-alanine zwitterion in the intracellular. L-Alanine:2-oxoglutarate aminotransferase (EC 2.6.1.2), encoded by LCABL_23560.
- H(+) + NADH(2-) + oxaloacetate <=> NAD(+) + (S)-malate in the intracellular. (S)-malate:NAD+ oxidoreductase (EC 1.1.1.299, 1.1.1.37, 1.1.1.38), encoded by MetaCyc_GCHL_3032_MONOMER.
- H2O + D-fructofuranose 1,6-bisphosphate(4-) <=> beta-D-fructofuranose 6-phosphate(2-) + phosphate in the intracellular. D-Fructose-1,6-bisphosphate 1-phosphohydrolase (EC 3.1.3.11), encoded by LCABL_22100 or LCABL_15840 or MetaCyc_GCHL_2181_MONOMER.
- D-erythrose 4-phosphate(2-) + glycerone phosphate <=> sedoheptulose 1,7-bisphosphate(4-) in the intracellular. Sedoheptulose 1,7-bisphosphate D-glyceraldehyde-3-phosphate-lyase (EC 4.1.2.-, 4.1.2.13), encoded by LCABL_03500 or LCABL_03930 or LCABL_04060 or LCABL_04290 or LCABL_05010.
- 3-phosphonato-D-glyceroyl phosphate(4-) + ADP <=> 3-phospho-D-glycerate + ATP in the intracellular. ATP:3-phospho-D-glycerate 1-phosphotransferase (EC 2.7.2.3), encoded by LCABL_11310 or MetaCyc_GCHL_1111_MONOMER.